Purine metabolism - Burkholderia pseudomallei NCTC 13179
KEGG pathway bpk00230
Organism: Burkholderia pseudomallei NCTC 13179 (Prokaryotes > Bacteria > Betaproteobacteria > Burkholderia)
The steps and any description are KEGG's general ones. This genome's genes are matched to them by orthology.
Class: Metabolism > Nucleotide metabolism

## De novo purine biosynthesis, PRPP + glutamine => IMP (module M00048, complete in this genome)
1. 5-Phospho-alpha-D-ribose 1-diphosphate + L-Glutamine => 5-Phosphoribosylamine. 5-Phosphoribosylamine + Diphosphate + L-Glutamate <=> L-Glutamine + 5-Phospho-alpha-D-ribose 1-diphosphate + H2O (R01072, EC 2.4.2.14). Catalysed by amidophosphoribosyltransferase: purF (BBK_4409).
2. 5-Phosphoribosylamine => 5'-Phosphoribosylglycinamide. ATP + 5-Phosphoribosylamine + Glycine <=> ADP + Orthophosphate + 5'-Phosphoribosylglycinamide (R04144, EC 6.3.4.13). Catalysed by phosphoribosylamine---glycine ligase: purD (BBK_371).
3. 5'-Phosphoribosylglycinamide => 5'-Phosphoribosyl-N-formylglycinamide. 10-Formyltetrahydrofolate + 5'-Phosphoribosylglycinamide <=> Tetrahydrofolate + 5'-Phosphoribosyl-N-formylglycinamide (R04325, EC 2.1.2.2). Catalysed by phosphoribosylglycinamide formyltransferase 1: purN (BBK_595). Alternatively: Formate + ATP + 5'-Phosphoribosylglycinamide <=> ADP + Orthophosphate + 5'-Phosphoribosyl-N-formylglycinamide (R06974, EC 6.3.1.21). Catalysed by phosphoribosylglycinamide formyltransferase 2: purT (BBK_404).
4. 5'-Phosphoribosyl-N-formylglycinamide => 2-(Formamido)-N1-(5'-phosphoribosyl)acetamidine. ATP + 5'-Phosphoribosyl-N-formylglycinamide + L-Glutamine + H2O <=> ADP + Orthophosphate + 2-(Formamido)-N1-(5'-phosphoribosyl)acetamidine + L-Glutamate (R04463, EC 6.3.5.3). Catalysed by phosphoribosylformylglycinamidine synthase: purL (BBK_2911).
5. 2-(Formamido)-N1-(5'-phosphoribosyl)acetamidine => Aminoimidazole ribotide. ATP + 2-(Formamido)-N1-(5'-phosphoribosyl)acetamidine <=> ADP + Orthophosphate + Aminoimidazole ribotide (R04208, EC 6.3.3.1). Catalysed by phosphoribosylformylglycinamidine cyclo-ligase: purM (BBK_2112).
6. Aminoimidazole ribotide => 5-Carboxyamino-1-(5-phospho-D-ribosyl)imidazole. ATP + Aminoimidazole ribotide + HCO3- <=> ADP + Orthophosphate + 5-Carboxyamino-1-(5-phospho-D-ribosyl)imidazole (R07404, EC 6.3.4.18). Catalysed by 5-(carboxyamino)imidazole ribonucleotide synthase: purK (BBK_706).
7. 5-Carboxyamino-1-(5-phospho-D-ribosyl)imidazole <=> 1-(5-Phospho-D-ribosyl)-5-amino-4-imidazolecarboxylate (R07405, EC 5.4.99.18). Catalysed by 5-(carboxyamino)imidazole ribonucleotide mutase: purE (BBK_707).
8. 1-(5-Phospho-D-ribosyl)-5-amino-4-imidazolecarboxylate <=> 1-(5'-Phosphoribosyl)-5-amino-4-(N-succinocarboxamide)-imidazole. ATP + 1-(5-Phospho-D-ribosyl)-5-amino-4-imidazolecarboxylate + L-Aspartate <=> ADP + Orthophosphate + 1-(5'-Phosphoribosyl)-5-amino-4-(N-succinocarboxamide)-imidazole (R04591, EC 6.3.2.6). Catalysed by phosphoribosylaminoimidazole-succinocarboxamide synthase: purC (BBK_708).
9. 1-(5'-Phosphoribosyl)-5-amino-4-(N-succinocarboxamide)-imidazole <=> 1-(5'-Phosphoribosyl)-5-amino-4-imidazolecarboxamide. 1-(5'-Phosphoribosyl)-5-amino-4-(N-succinocarboxamide)-imidazole <=> Fumarate + 1-(5'-Phosphoribosyl)-5-amino-4-imidazolecarboxamide (R04559, EC 4.3.2.2). Catalysed by adenylosuccinate lyase: purB (BBK_1994).
10. 1-(5'-Phosphoribosyl)-5-amino-4-imidazolecarboxamide => 1-(5'-Phosphoribosyl)-5-formamido-4-imidazolecarboxamide. 10-Formyltetrahydrofolate + 1-(5'-Phosphoribosyl)-5-amino-4-imidazolecarboxamide <=> Tetrahydrofolate + 1-(5'-Phosphoribosyl)-5-formamido-4-imidazolecarboxamide (R04560, EC 2.1.2.3). Catalysed by phosphoribosylaminoimidazolecarboxamide formyltransferase / IMP cyclohydrolase: purH (BBK_2028).
11. 1-(5'-Phosphoribosyl)-5-formamido-4-imidazolecarboxamide <=> IMP. IMP + H2O <=> 1-(5'-Phosphoribosyl)-5-formamido-4-imidazolecarboxamide (R01127, EC 3.5.4.10). Catalysed by phosphoribosylaminoimidazolecarboxamide formyltransferase / IMP cyclohydrolase: purH.

## Adenine ribonucleotide degradation, AMP => Urate (module M00958, complete in this genome)
1. AMP => IMP. Reaction R00181. No gene is listed for this step.
2. IMP => Inosine. IMP + H2O <=> Inosine + Orthophosphate (R01126, EC 3.1.3.5). Catalysed by 5'/3'-nucleotidase: surE (BBK_2999).
3. From the substrate of step 1: AMP => Adenosine. AMP + H2O <=> Adenosine + Orthophosphate (R00183, EC 3.1.3.5). Catalysed by 5'/3'-nucleotidase: surE.
4. Adenosine => Inosine. Adenosine + H2O <=> Inosine + Ammonia (R01560, EC 3.5.4.4). Catalysed by purine-nucleoside/S-methyl-5'-thioadenosine phosphorylase / adenosine deaminase: BBK_3030.
5. Inosine <=> Hypoxanthine. Inosine + Orthophosphate <=> Hypoxanthine + alpha-D-Ribose 1-phosphate (R01863, EC 2.4.2.1). Catalysed by purine-nucleoside/S-methyl-5'-thioadenosine phosphorylase / adenosine deaminase: BBK_3030.
6. Hypoxanthine => Xanthine. Hypoxanthine + NAD+ + H2O <=> Xanthine + NADH + H+ (R01768, EC 1.17.1.4). Catalysed by xanthine dehydrogenase small subunit: xdhA (BBK_2205); xanthine dehydrogenase large subunit: xdhB (BBK_2206).
7. Xanthine => Urate. Xanthine + NAD+ + H2O <=> Urate + NADH + H+ (R02103, EC 1.17.1.4). Catalysed by xanthine dehydrogenase small subunit: xdhA; xanthine dehydrogenase large subunit: xdhB.

## Guanine ribonucleotide biosynthesis, IMP => GDP,GTP (module M00050, complete in this genome)
1. IMP => Xanthosine 5'-phosphate. IMP + NAD+ + H2O <=> Xanthosine 5'-phosphate + NADH + H+ (R01130, EC 1.1.1.205). Catalysed by IMP dehydrogenase: guaB (BBK_2834).
2. Xanthosine 5'-phosphate => GMP. ATP + Xanthosine 5'-phosphate + Ammonia <=> AMP + Diphosphate + GMP (R01230, EC 6.3.5.2). Catalysed by GMP synthase (glutamine-hydrolysing): BBK_1433, guaA (BBK_2836). Alternatively: ATP + Xanthosine 5'-phosphate + L-Glutamine + H2O <=> AMP + Diphosphate + GMP + L-Glutamate (R01231, EC 6.3.5.2). Catalysed by GMP synthase (glutamine-hydrolysing): BBK_1433, guaA.
3. GMP <=> GDP. ATP + GMP <=> ADP + GDP (R00332, EC 2.7.4.8). Catalysed by guanylate kinase: gmk (BBK_2373).
4. GDP <=> GTP. ATP + GDP <=> ADP + GTP (R00330, EC 2.7.4.6). Catalysed by nucleoside-diphosphate kinase: BBK_3007.

## Adenine ribonucleotide biosynthesis, IMP => ADP,ATP (module M00049, complete in this genome)
1. IMP => N6-(1,2-Dicarboxyethyl)-AMP. GTP + IMP + L-Aspartate <=> GDP + Orthophosphate + N6-(1,2-Dicarboxyethyl)-AMP (R01135, EC 6.3.4.4). Catalysed by adenylosuccinate synthase: purA (BBK_3021).
2. N6-(1,2-Dicarboxyethyl)-AMP => AMP. N6-(1,2-Dicarboxyethyl)-AMP <=> Fumarate + AMP (R01083, EC 4.3.2.2). Catalysed by adenylosuccinate lyase: purB.
3. AMP <=> ADP. ATP + AMP <=> 2 ADP (R00127, EC 2.7.4.3). Catalysed by adenylate kinase: adk (BBK_630).
4. ADP <=> ATP. ATP + NDP <=> ADP + Nucleoside triphosphate (R00331, EC 2.7.4.6). Catalysed by nucleoside-diphosphate kinase: BBK_3007.

## Deoxyribonucleotide biosynthesis, ADP/GDP/CDP/UDP => dATP/dGTP/dCTP/dUTP (module M00053, complete in this genome)
1. ADP => dADP. dADP + Thioredoxin disulfide + H2O <=> Thioredoxin + ADP (R02017, EC 1.17.4.1). Catalysed by ribonucleoside-diphosphate reductase alpha chain: BBK_1929, BBK_5063, BBK_5685; ribonucleoside-diphosphate reductase beta chain: BBK_1930.
2. dADP <=> dATP. ATP + dADP <=> ADP + dATP (R01137, EC 2.7.4.6). Catalysed by nucleoside-diphosphate kinase: BBK_3007.
3. New starting compound: GDP => dGDP. dGDP + Thioredoxin disulfide + H2O <=> GDP + Thioredoxin (R02019, EC 1.17.4.1). Catalysed by ribonucleoside-diphosphate reductase alpha chain: BBK_1929, BBK_5063, BBK_5685; ribonucleoside-diphosphate reductase beta chain: BBK_1930.
4. dGDP <=> dGTP. ATP + dGDP <=> ADP + dGTP (R01857, EC 2.7.4.6). Catalysed by nucleoside-diphosphate kinase: BBK_3007.
5. New starting compound: CDP => dCDP. dCDP + Thioredoxin disulfide + H2O <=> Thioredoxin + CDP (R02024, EC 1.17.4.1). Catalysed by ribonucleoside-diphosphate reductase alpha chain: BBK_1929, BBK_5063, BBK_5685; ribonucleoside-diphosphate reductase beta chain: BBK_1930.
6. dCDP => dCTP. ATP + dCDP <=> ADP + dCTP (R02326, EC 2.7.4.6). Catalysed by nucleoside-diphosphate kinase: BBK_3007.
7. New starting compound: UDP => dUDP. dUDP + Thioredoxin disulfide + H2O <=> Thioredoxin + UDP (R02018, EC 1.17.4.1). Catalysed by ribonucleoside-diphosphate reductase alpha chain: BBK_1929, BBK_5063, BBK_5685; ribonucleoside-diphosphate reductase beta chain: BBK_1930.
8. dUDP => dUTP. ATP + dUDP <=> ADP + dUTP (R02331, EC 2.7.4.6). Catalysed by nucleoside-diphosphate kinase: BBK_3007.

## Guanine ribonucleotide degradation, GMP => Urate (module M00959, complete in this genome)
1. GMP => Guanosine. GMP + H2O <=> Guanosine + Orthophosphate (R01227, EC 3.1.3.5). Catalysed by 5'/3'-nucleotidase: surE.
2. Guanosine <=> Guanine. Guanosine + Orthophosphate <=> Guanine + alpha-D-Ribose 1-phosphate (R02147, EC 2.4.2.1). Catalysed by purine-nucleoside/S-methyl-5'-thioadenosine phosphorylase / adenosine deaminase: BBK_3030.
3. Guanine => Xanthine. Guanine + H2O <=> Xanthine + Ammonia (R01676, EC 3.5.4.3). Catalysed by guanine deaminase: guaD (BBK_2403).
4. Xanthine => Urate. Reaction R02103 (xdhA, xdhB), as in step 7 of module M00958.

## Purine degradation, xanthine => urea (module M00546, partly present)
1. Xanthine => Urate. Reaction R02103 (xdhA, xdhB), as in step 7 of module M00958.
2. Urate => 5-Hydroxyisourate. Reaction R02106 or R09514. No gene is listed for this step.
3. 5-Hydroxyisourate => 5-Hydroxy-2-oxo-4-ureido-2,5-dihydro-1H-imidazole-5-carboxylate. 5-Hydroxyisourate + H2O <=> 5-Hydroxy-2-oxo-4-ureido-2,5-dihydro-1H-imidazole-5-carboxylate (R06601, EC 3.5.2.17). Catalysed by 5-hydroxyisourate hydrolase: uraH (BBK_2854).
4. 5-Hydroxy-2-oxo-4-ureido-2,5-dihydro-1H-imidazole-5-carboxylate => (S)-Allantoin. 5-Hydroxy-2-oxo-4-ureido-2,5-dihydro-1H-imidazole-5-carboxylate <=> (S)-Allantoin + CO2 (R06604, EC 4.1.1.97). Catalysed by 2-oxo-4-hydroxy-4-carboxy-5-ureidoimidazoline decarboxylase: uraD (BBK_2850).
5. (S)-Allantoin <=> Allantoate. (S)-Allantoin + H2O <=> Allantoate (R02425, EC 3.5.2.5). Catalysed by allantoinase: BBK_3179; allantoinase: BBK_2849.
6. Allantoate <=> Urea. Allantoate + H2O <=> (S)-Ureidoglycolate + Urea (R02422, EC 3.5.3.4). Catalysed by allantoicase: alc (BBK_1977), alc (BBK_2851).

## Further reactions
- D-Ribose 5-phosphate => 5-Phospho-alpha-D-ribose 1-diphosphate. ATP + D-Ribose 5-phosphate <=> AMP + 5-Phospho-alpha-D-ribose 1-diphosphate (R01049, EC 2.7.6.1). Catalysed by ribose-phosphate pyrophosphokinase: prs (BBK_939).
- 1-(5'-Phosphoribosyl)-5-amino-4-imidazolecarboxamide <=> 5-Amino-4-imidazolecarboxyamide. 1-(5'-Phosphoribosyl)-5-amino-4-imidazolecarboxamide + Diphosphate <=> 5-Amino-4-imidazolecarboxyamide + 5-Phospho-alpha-D-ribose 1-diphosphate (R04378, EC 2.4.2.7). Catalysed by adenine phosphoribosyltransferase: apt (BBK_919).
- AMP => Adenine. AMP + H2O <=> Adenine + D-Ribose 5-phosphate (R00182, EC 3.2.2.4). Catalysed by AMP nucleosidase: amn (BBK_4504).
- Adenine => Hypoxanthine. Adenine + H2O <=> Hypoxanthine + Ammonia (R01244, EC 3.5.4.2). Catalysed by adenine deaminase: add (BBK_2405).
- Hypoxanthine => IMP. IMP + Diphosphate <=> Hypoxanthine + 5-Phospho-alpha-D-ribose 1-diphosphate (R01132, EC 2.4.2.8). Catalysed by hypoxanthine phosphoribosyltransferase: BBK_1924.
- dAMP <=> dADP. ATP + dAMP <=> ADP + dADP (R01547, EC 2.7.4.3). Catalysed by adenylate kinase: adk.
- dAMP <=> Deoxyadenosine. dAMP + H2O <=> Deoxyadenosine + Orthophosphate (R02088, EC 3.1.3.5). Catalysed by 5'/3'-nucleotidase: surE.
- AMP <=> Adenine. AMP + Diphosphate <=> Adenine + 5-Phospho-alpha-D-ribose 1-diphosphate (R00190, EC 2.4.2.7). Catalysed by adenine phosphoribosyltransferase: apt.
- Adenosine <=> AMP. ATP + Adenosine <=> ADP + AMP (R00185, EC 2.7.1.20). Catalysed by adenosine kinase: BBK_1934.
- Adenosine <=> Adenine. Adenosine + Orthophosphate <=> Adenine + alpha-D-Ribose 1-phosphate (R01561, EC 2.4.2.1). Catalysed by purine-nucleoside/S-methyl-5'-thioadenosine phosphorylase / adenosine deaminase: BBK_3030.
- Xanthine => Xanthosine 5'-phosphate. Xanthosine 5'-phosphate + Diphosphate <=> Xanthine + 5-Phospho-alpha-D-ribose 1-diphosphate (R02142, EC 2.4.2.8). Catalysed by hypoxanthine phosphoribosyltransferase: BBK_1924.
- Xanthosine 5'-phosphate => Xanthosine. Xanthosine 5'-phosphate + H2O <=> Xanthosine + Orthophosphate (R02719, EC 3.1.3.5). Catalysed by 5'/3'-nucleotidase: surE.
- (S)-Allantoin <=> (R)(-)-Allantoin (R03925, EC 5.1.99.3). Catalysed by allantoin racemase: BBK_2848.
- (S)-Ureidoglycolate <=> Urea + Glyoxylate. (S)-Ureidoglycolate <=> Glyoxylate + Urea (R00776, EC 4.3.2.3). Catalysed by ureidoglycolate lyase: BBK_1978, allA (BBK_2852); ureidoglycolate lyase: BBK_4894, BBK_3700.
- Urea => HCO3- + Ammonia. Urea + 2 H2O <=> HCO3- + 2 Ammonia (R13420, EC 3.5.1.5). Catalysed by urease subunit alpha: ureC (BBK_2285); urease subunit beta: ureB (BBK_2286); urease subunit gamma: ureA (BBK_2287).
- Carbamoyl phosphate => HCO3- + Ammonia. ATP + Ammonia + HCO3- <=> ADP + Carbamoyl phosphate + H2O (R00150, EC 2.7.2.2). Catalysed by carbamate kinase: arcC (BBK_3230).
- P1,P4-Bis(5'-adenosyl)tetraphosphate => ADP. P1,P4-Bis(5'-adenosyl)tetraphosphate + H2O <=> 2 ADP (R00125, EC 3.6.1.41). Catalysed by bis(5'-nucleosyl)-tetraphosphatase (symmetrical): apaH (BBK_2246).
- ATP => 3',5'-Cyclic AMP. ATP <=> 3',5'-Cyclic AMP + Diphosphate (R00089, EC 4.6.1.1). Catalysed by adenylate cyclase: BBK_781.
- 3',5'-Cyclic AMP => AMP. 3',5'-Cyclic AMP + H2O <=> AMP (R00191, EC 3.1.4.53). Catalysed by 3',5'-cyclic-AMP phosphodiesterase: BBK_228.
- ATP => dATP. ATP + Formate <=> dATP + CO2 + H2O (R11634, EC 1.1.98.6). Catalysed by ribonucleoside-triphosphate reductase (formate): nrdD (BBK_2600).
- Guanine => GMP. GMP + Diphosphate <=> Guanine + 5-Phospho-alpha-D-ribose 1-diphosphate (R01229, EC 2.4.2.8). Catalysed by hypoxanthine phosphoribosyltransferase: BBK_1924.
- dGTP => dGMP. dGTP + H2O <=> dGMP + Diphosphate (R01855, EC 3.6.1.-). Catalysed by XTP/dITP diphosphohydrolase: rdgB (BBK_2370).
- dGMP <=> Deoxyguanosine. dGMP + H2O <=> Deoxyguanosine + Orthophosphate (R01968, EC 3.1.3.5). Catalysed by 5'/3'-nucleotidase: surE.
- dGMP <=> dGDP. ATP + dGMP <=> ADP + dGDP (R02090, EC 2.7.4.8). Catalysed by guanylate kinase: gmk.
- N6-Succino-2-amino-2'-deoxyadenylate => dZMP. N6-Succino-2-amino-2'-deoxyadenylate <=> dZMP + Fumarate (R12851, EC 4.3.2.2). Catalysed by adenylosuccinate lyase: purB.
- dZMP => dZDP. dZMP + ATP <=> dZDP + ADP (R12852, EC 2.7.4.8). Catalysed by guanylate kinase: gmk.
- dZDP => dZTP. dZDP + ATP <=> dZTP + ADP (R12853, EC 2.7.4.6). Catalysed by nucleoside-diphosphate kinase: BBK_3007.
- dGTP => Deoxyguanosine. dGTP + H2O <=> Deoxyguanosine + Triphosphate (R01856, EC 3.1.5.1). Catalysed by dGTPase: dgt (BBK_1708).
- GTP => Guanosine 3'-diphosphate 5'-triphosphate. ATP + GTP <=> AMP + Guanosine 3'-diphosphate 5'-triphosphate (R00429, EC 2.7.6.5). Catalysed by GTP pyrophosphokinase: BBK_3443; GTP diphosphokinase / guanosine-3',5'-bis(diphosphate) 3'-diphosphatase: BBK_2375.
- Guanosine 3'-diphosphate 5'-triphosphate <=> Guanosine 3',5'-bis(diphosphate). Guanosine 3'-diphosphate 5'-triphosphate + H2O <=> Guanosine 3',5'-bis(diphosphate) + Orthophosphate (R03409, EC 3.6.1.11, 3.6.1.40). Catalysed by exopolyphosphatase / guanosine-5'-triphosphate,3'-diphosphate pyrophosphatase: BBK_152.
- Guanosine 3',5'-bis(diphosphate) <=> GDP. Guanosine 3',5'-bis(diphosphate) + H2O <=> GDP + Diphosphate (R00336, EC 3.1.7.2). Catalysed by GTP diphosphokinase / guanosine-3',5'-bis(diphosphate) 3'-diphosphatase: BBK_2375.
- GTP => 3',5'-Cyclic GMP. GTP <=> 3',5'-Cyclic GMP + Diphosphate (R00434, EC 4.6.1.1). Catalysed by adenylate cyclase: BBK_781.
- GTP => dGTP. GTP + Formate <=> dGTP + CO2 + H2O (R11633, EC 1.1.98.6). Catalysed by ribonucleoside-triphosphate reductase (formate): nrdD.
- IDP <=> ITP. ATP + IDP <=> ADP + ITP (R00722, EC 2.7.4.6). Catalysed by nucleoside-diphosphate kinase: BBK_3007.
- ITP => IMP. ITP + H2O <=> IMP + Diphosphate (R00720, EC 3.6.1.66). Catalysed by XTP/dITP diphosphohydrolase: rdgB.
- ADP-ribose => D-Ribose 5-phosphate. ADP-ribose + H2O <=> AMP + D-Ribose 5-phosphate (R01054, EC 3.6.1.13, 3.6.1.-). Catalysed by ADP-ribose diphosphatase: BBK_307.
- alpha-D-Ribose 1-phosphate <=> D-Ribose 5-phosphate (R01057, EC 5.4.2.2). Catalysed by phosphomannomutase / phosphoglucomutase: BBK_2278.
- XTP => Xanthosine 5'-phosphate. XTP + H2O <=> Xanthosine 5'-phosphate + Diphosphate (R02720, EC 3.6.1.66). Catalysed by XTP/dITP diphosphohydrolase: rdgB.
- dIDP <=> dITP. ATP + dIDP <=> ADP + dITP (R03530, EC 2.7.4.6). Catalysed by nucleoside-diphosphate kinase: BBK_3007.
- dITP => 2'-Deoxyinosine 5'-phosphate. dITP + H2O <=> 2'-Deoxyinosine 5'-phosphate + Diphosphate (R03531, EC 3.6.1.66). Catalysed by XTP/dITP diphosphohydrolase: rdgB.
- 2',3'-Cyclic AMP => 3'-AMP. 2',3'-Cyclic AMP + H2O <=> 3'-AMP (R03537, EC 3.1.4.16). Catalysed by 2',3'-cyclic-nucleotide 2'-phosphodiesterase / 3'-nucleotidase: cpdB (BBK_1063).
- 3'-AMP => Adenosine. 3'-AMP + H2O <=> Adenosine + Orthophosphate (R01562, EC 3.1.3.6). Catalysed by 2',3'-cyclic-nucleotide 2'-phosphodiesterase / 3'-nucleotidase: cpdB; 5'/3'-nucleotidase: surE.
- 2',3'-Cyclic GMP => Guanosine 3'-phosphate. 2',3'-Cyclic GMP + H2O <=> Guanosine 3'-phosphate (R05135, EC 3.1.4.16). Catalysed by 2',3'-cyclic-nucleotide 2'-phosphodiesterase / 3'-nucleotidase: cpdB.
- Guanosine 3'-phosphate => Guanosine. Guanosine 3'-phosphate + H2O <=> Guanosine + Orthophosphate (R02148, EC 3.1.3.6). Catalysed by 2',3'-cyclic-nucleotide 2'-phosphodiesterase / 3'-nucleotidase: cpdB; 5'/3'-nucleotidase: surE.
- Sulfate => Adenylyl sulfate. ATP + Sulfate <=> Diphosphate + Adenylyl sulfate (R00529, EC 2.7.7.4). Catalysed by sulfate adenylyltransferase subunit 1: cysN (BBK_557); sulfate adenylyltransferase subunit 2: cysD (BBK_558).
- Adenylyl sulfate => 3'-Phosphoadenylyl sulfate. ATP + Adenylyl sulfate <=> ADP + 3'-Phosphoadenylyl sulfate (R00509, EC 2.7.1.25). Catalysed by adenylylsulfate kinase: cysC (BBK_3166), cysC (BBK_4664), cysC (BBK_2727), cysC (BBK_2608).

## Modules complete in this genome
- De novo purine biosynthesis, PRPP + glutamine => IMP (M00048)
- Adenine ribonucleotide biosynthesis, IMP => ADP,ATP (M00049)
- Guanine ribonucleotide biosynthesis, IMP => GDP,GTP (M00050)
- Deoxyribonucleotide biosynthesis, ADP/GDP/CDP/UDP => dATP/dGTP/dCTP/dUTP (M00053)
- PRPP biosynthesis, ribose-5P => PRPP (M00005)
- Guanine ribonucleotide degradation, GMP => Urate (M00959)
- Adenine ribonucleotide degradation, AMP => Urate (M00958)
